1912894.3 (emmamglass/ProbioticsAndWomensHealth): Valine, leucine and isoleucine degradation
Organism: Bacteroides ovatus
12 reactions and 14 genes.
The model file names no subsystems; reactions are grouped by the subsystem or pathway that their identifiers have in BiGG, VMH, KEGG or MetaCyc, so a group may be only a fragment of its pathway.
Gene identifiers with a prefix, such as tfr:BR63_06375, appear to be sequence matches in KEGG and can belong to other species.

reaction | equation | compartment | EC | gene rule | PMID
Methylmalonyl-Coa Epimerase | L-methylmalonyl-CoA <-> D-methylmalonyl-CoA | cytosol | 5.1.99.1 | tfr:BR63_06375 or bth:BT_1685 | -
3-Hydroxy-2-methylpropanoate:NAD+ oxidoreductase | (2R)-3-hydroxy-2-methylpropanoate + NAD <-> (2S)-2-methyl-3-oxopropanoate + NADH + H+ | cytosol | 1.1.1.31, 1.1.1.35 | agg:C1N71_08175 | -
Isovaleryl-Coa Dehydrogenase | Isovaleryl-CoA + FAD <-> Dimethylacryloyl-CoA + FADH2 | cytosol | 1.3.8.4, 1.3.99.10, 1.3.99.3 | dml:Dmul_11600 or laj:A0128_11770 | -
Propionyl-Coa Carboxylase | ATP + Propionyl-CoA + H2CO3 -> ADP + Phosphate + H+ + D-methylmalonyl-CoA | cytosol | 6.4.1.3 | bmed:GYM46_03215 or caby:Cabys_1887 or boa:Bovatus_01940 or boa:Bovatus_01494 | -
(R)-Methylmalonyl-Coa Coa-Carbonylmutase | L-methylmalonyl-CoA <-> Succinyl-CoA | cytosol | 5.4.99.2 | boa:Bovatus_02143 or boa:Bovatus_02142 | -
Valine Transaminase | L-Valine + 2-Oxoglutarate <-> L-Glutamate + 3-Methyl-2-oxobutanoate | cytosol | 2.6.1.42, 2.6.1.6 | boa:Bovatus_04011 | -
Isoleucine Transaminase | L-Isoleucine + 2-Oxoglutarate <-> L-Glutamate + 3MOP | cytosol | 2.6.1.42 | boa:Bovatus_04011 | -
BRANCHED-CHAINAMINOTRANSFERLEU-RXN | L-Leucine + 2-Oxoglutarate <-> L-Glutamate + 4MOP | cytosol | 2.6.1.42, 2.6.1.6, 2.6.1.67 | boa:Bovatus_04011 | -
3-methyl-2-oxobutanoate dehydrogenase, 4-Methyl-2-oxopentanoate transforming | 4MOP + TPP + H+ <-> 3-Methyl-1-hydroxybutyl-TPP + CO2 | cytosol | 1.2.4.4 | sta:STHERM_c19760 or boa:Bovatus_00157 | -
3-methyl-2-oxobutanoate dehydrogenase, 3-Methyl-2-oxopentanoate transforming | TPP + H+ + 3MOP <-> 2-Methyl-1-hydroxybutyl-TPP + CO2 | cytosol | 1.2.4.4 | sta:STHERM_c19760 or boa:Bovatus_00157 | -
3-methyl-2-oxobutanoate dehydrogenase | TPP + H+ + 3-Methyl-2-oxobutanoate <-> CO2 + 2-Methyl-1-hydroxypropyl-TPP | cytosol | 1.2.4.4 | sta:STHERM_c19760 or boa:Bovatus_00157 | -
3-methyl-2-oxobutanoate dehydrogenase, 2-Methyl-1-hydroxypropyl-ThPP transforming | 2-Methyl-1-hydroxypropyl-TPP + Lipoamide <-> TPP + S-(2-Methylpropionyl)-dihydrolipoamide | cytosol | 1.2.4.4 | sta:STHERM_c19760 or boa:Bovatus_00157 | -

Genes: tfr:BR63_06375, bth:BT_1685, agg:C1N71_08175, dml:Dmul_11600, laj:A0128_11770, bmed:GYM46_03215, caby:Cabys_1887, boa:Bovatus_01940, boa:Bovatus_01494, boa:Bovatus_02143, boa:Bovatus_02142, sta:STHERM_c19760, boa:Bovatus_00157, boa:Bovatus_04011